One subsystem of Lactobacillus reuteri strain 117n (Tjmoutinho/Lactobacillus), a genome-scale metabolic model of Limosilactobacillus reuteri: 15 reactions and 18 genes.
The model file names no subsystems; reactions are grouped by the subsystem or pathway that their identifiers have in BiGG, VMH, KEGG or MetaCyc, so a group may be only a fragment of its pathway.

1. ATP:D-ribose 5-phosphotransferase, EC 2.7.1.15
   ATP + D-Ribose <-> ADP + H+ + ribose-5-phosphate  (cytosol)
   Genes: 1598_._328_._peg_._2158 or 1598_._328_._peg_._321

2. ATP:D-ribose-5-phosphate diphosphotransferase, EC 2.7.6.1
   ATP + ribose-5-phosphate <-> AMP + H+ + PRPP  (cytosol)
   Genes: 1598_._328_._peg_._1118 or 1598_._328_._peg_._1993

3. D-Ribose 1,5-phosphomutase, EC 5.4.2.2, 5.4.2.7
   Ribose 1-phosphate <-> ribose-5-phosphate  (cytosol)
   Genes: (1598_._328_._peg_._2028 or 1598_._328_._peg_._87 or 1598_._328_._peg_._925) or 1598_._328_._peg_._850

4. ATP:2-dehydro-3-deoxy-D-gluconate 6-phosphotransferase, EC 2.7.1.178, 2.7.1.45
   ATP + 2-keto-3-deoxygluconate <-> ADP + H+ + 2-Keto-3-deoxy-6-phosphogluconate  (cytosol)
   Genes: 1598_._328_._peg_._1733 or 1598_._328_._peg_._395

5. 2-Deoxy-D-ribose 1-phosphate 1,5-phosphomutase, EC 5.4.2.7
   deoxyribose-1-phosphate <-> deoxyribose-5-phosphate  (cytosol)
   Genes: 1598_._328_._peg_._2028 or 1598_._328_._peg_._87 or 1598_._328_._peg_._925

6. 2-deoxy-D-ribose-5-phosphate acetaldehyde-lyase (D-glyceraldehyde-3-phosphate-forming), EC 4.1.2.4
   deoxyribose-5-phosphate <-> Acetaldehyde + Glyceraldehyde3-phosphate  (cytosol)
   Genes: 1598_._328_._peg_._88

7. Sedoheptulose-7-phosphate:D-glyceraldehyde-3-phosphate glycolaldehyde transferase, EC 2.2.1.1
   Glyceraldehyde3-phosphate + Sedoheptulose7-phosphate -> ribose-5-phosphate + D-Xylulose5-phosphate  (cytosol)

8. D-Ribulose-5-phosphate 3-epimerase, EC 5.1.3.1
   D-Ribulose5-phosphate <-> D-Xylulose5-phosphate  (cytosol)
   Genes: 1598_._328_._peg_._661

9. D-Xylulose 5-phosphate D-glyceraldehyde-3-phosphate-lyase (adding phosphate; acetyl-phosphate-forming), EC 4.1.2.22, 4.1.2.9
   Phosphate + D-Xylulose5-phosphate -> H2O + Glyceraldehyde3-phosphate + Acetylphosphate  (cytosol)
   Genes: 1598_._328_._peg_._832

10. Deoxyribokinase, EC 2.7.1.15
   ADP + H+ + deoxyribose-5-phosphate <-> ATP + Thyminose  (cytosol)
   Genes: 1598_._328_._peg_._2158 or 1598_._328_._peg_._321

11. ATP:D-Gluconate 6-phosphotransferase, EC 2.7.1.12
   ATP + GLCN <-> ADP + H+ + 6-Phospho-D-gluconate  (cytosol)
   Genes: (1598_._328_._peg_._1827 or 1598_._328_._peg_._1830) or (1598_._328_._peg_._1827 or 1598_._328_._peg_._1830)

12. 6-Phospho-D-gluconate:NADP+ 2-oxidoreductase (decarboxylating), EC 1.1.1.351, 1.1.1.44
   NADP + 6-Phospho-D-gluconate -> NADPH + CO2 + D-Ribulose5-phosphate  (cytosol)
   Genes: 1598_._328_._peg_._1941

13. D-ribose-5-phosphate aldose-ketose-isomerase, EC 5.3.1.6
   D-Ribulose5-phosphate -> ribose-5-phosphate  (cytosol)

14. beta-D-Glucose-6-phosphate:NADP+ 1-oxoreductase, EC 1.1.1.49
   NADP + beta-D-Glucose 6-phosphate <-> NADPH + H+ + 6-phospho-D-glucono-1-5-lactone  (cytosol)
   Genes: 1598_._328_._peg_._1940

15. 6-Phospho-D-glucono-1,5-lactone lactonohydrolase, EC 3.1.1.31
   H2O + 6-phospho-D-glucono-1-5-lactone -> H+ + 6-Phospho-D-gluconate  (cytosol)
   Genes: 1598_._328_._peg_._1086

Subsystem: Pentose phosphate pathway